1637509.0 (lanl/friendlyNets): Pentose phosphate pathway
Organism: Acinetobacter sp. N54.MGS-139
11 reactions and 9 genes.
The model file names no subsystems; reactions are grouped by the subsystem or pathway that their identifiers have in BiGG, VMH, KEGG or MetaCyc, so a group may be only a fragment of its pathway.

- D-Ribose + ATP => ADP + H+ + ribose-5-phosphate in the cytosol. ATP:D-ribose 5-phosphotransferase (EC 2.7.1.15), encoded by WP_017480985.1.
- ribose-5-phosphate <=> D-Ribulose5-phosphate in the cytosol. D-ribose-5-phosphate aldose-ketose-isomerase (EC 5.3.1.6), encoded by WP_057089819.1.
- D-Ribulose5-phosphate <=> D-Xylulose5-phosphate in the cytosol. D-Ribulose-5-phosphate 3-epimerase (EC 5.1.3.1), encoded by WP_017481243.1.
- Glyceraldehyde3-phosphate + Sedoheptulose7-phosphate <=> ribose-5-phosphate + D-Xylulose5-phosphate in the cytosol. Sedoheptulose-7-phosphate:D-glyceraldehyde-3-phosphate glycolaldehyde transferase (EC 2.2.1.1), encoded by WP_005069597.1.
- ATP + ribose-5-phosphate <=> AMP + H+ + PRPP in the cytosol. ATP:D-ribose-5-phosphate diphosphotransferase (EC 2.7.6.1), encoded by WP_002120445.1.
- deoxyribose-5-phosphate + ADP + H+ <=> Thyminose + ATP in the cytosol. Deoxyribokinase (EC 2.7.1.15), encoded by WP_017480985.1.
- ATP + GLCN => ADP + H+ + 6-Phospho-D-gluconate in the cytosol. ATP:D-Gluconate 6-phosphotransferase (EC 2.7.1.12), encoded by WP_014208329.1.
- 6-Phospho-D-gluconate => H2O + 2-Keto-3-deoxy-6-phosphogluconate in the cytosol. 6-Phospho-D-gluconate hydro-lyase(2-dehydro-3-deoxy-6-phospho-D-gluconate-forming) (EC 4.2.1.12), encoded by WP_017482031.1.
- 2-Keto-3-deoxy-6-phosphogluconate <=> Pyruvate + Glyceraldehyde3-phosphate in the cytosol. 2-dehydro-3-deoxy-D-gluconate-6-phosphate D-glyceraldehyde-3-phosphate-lyase (EC 4.1.2.-, 4.1.2.14), encoded by WP_009390833.1.
- Sedoheptulose7-phosphate + Glyceraldehyde3-phosphate <=> D-fructose-6-phosphate + D-Erythrose4-phosphate in the cytosol. sedoheptulose-7-phosphate:D-glyceraldehyde-3-phosphate glyceronetransferase (EC 2.2.1.2), encoded by WP_017480912.1.
- 6-Phospho-D-gluconate => 2-Dehydro-3-deoxy-D-galactonate 6-phosphate + H2O in the cytosol. 6-Phospho-D-gluconate hydro-lyase(2-dehydro-3-deoxy-6-phospho-D-gluconate-forming) (EC 4.2.1.12), encoded by WP_017482031.1.